iMF217_v2 (mfondi/CDKL5_recombinant_production): Arginine and proline metabolism
Organism: an organism or community that the file does not name
28 reactions and 28 genes.
The model file names no subsystems; reactions are grouped by the subsystem or pathway that their identifiers have in BiGG, VMH, KEGG or MetaCyc, so a group may be only a fragment of its pathway.

1. L-Arginine carboxy-lyase (rxn00405), EC 4.1.1.19
   L-Arginine + H+ -> CO2 + Agmatine  (cytosol)
   Genes: PSHA_RS13960 or PSHA_RS05280
   Note: KEGG_RID:R00566

2. Agmatine iminohydrolase (rxn01029), EC 3.5.3.12
   H2O + Agmatine -> NH3 + N-Carbamoylputrescine  (cytosol)
   Genes: PSHA_RS08995
   Note: KEGG_RID:R01416
PROTEIN_CLASS:3.5.3.12

3. N-Carbamoylputrescine amidohydrolase (rxn00853), EC 3.5.1.53
   H2O + 2 H+ + N-Carbamoylputrescine -> CO2 + NH3 + Putrescine  (cytosol)
   Genes: PSHA_RS09000
   Note: KEGG_RID:R01152
PROTEIN_CLASS:3.5.1.53

4. Agmatine amidinohydrolase (rxn00858), EC 3.5.3.11
   H2O + Agmatine <-> Urea + Putrescine  (cytosol)
   Genes: PSHA_RS16370
   Note: KEGG_RID:R01157

5. Urea:carbon-dioxide ligase (ADP-forming) (rxn00560), EC 6.3.4.6
   ATP + Urea + H2CO3 <-> ADP + Phosphate + H+ + Allophanate  (cytosol)
   Genes: PSHA_RS07145

6. Urea-1-carboxylate amidohydrolase (rxn00002), EC 3.5.1.54
   H2O + 3 H+ + Allophanate -> 2 CO2 + 2 NH3  (cytosol)
   Genes: PSHA_RS07100 and PSHA_RS07105
   Note: KEGG_RID:R00005
PROTEIN_CLASS:3.5.1.54

7. N2-Acetyl-L-ornithine:2-oxoglutarate aminotransferase (rxn01637), EC 2.6.1.11
   2-Oxoglutarate + N-Acetylornithine <-> L-Glutamate + 2-Acetamido-5-oxopentanoate  (cytosol)
   Genes: PSHA_RS00975 or PSHA_RS16905
   Note: KEGG_RID:R02283

8. ATP:L-glutamate 5-phosphotransferase (rxn00179), EC 2.7.2.11
   ATP + L-Glutamate + H+ -> ADP + L-Glutamyl 5-phosphate  (cytosol)
   Genes: PSHA_RS03090 or PSHA_RS01380
   Note: KEGG_RID:R00239

9. L-Glutamate-5-semialdehyde:NADP+ 5-oxidoreductase (phosphorylationg) (rxn02373), EC 1.2.1.41
   NADP + Phosphate + L-Glutamate5-semialdehyde <-> NADPH + L-Glutamyl 5-phosphate  (cytosol)
   Genes: PSHA_RS01385
   Note: KEGG_RID:R03313

10. N2-succinyl-L-ornithine:2-oxoglutarate 5-aminotransferase (rxn02944), EC 2.6.1.13, 2.6.1.81
   2-Oxoglutarate + N2-Succinyl-L-ornithine <-> L-Glutamate + N-Succinyl-L-glutamate 5-semialdehyde  (cytosol)
   Genes: PSHA_RS00975 or PSHA_RS16905
   Note: KEGG_RID:R04217
PROTEIN_CLASS:2.6.1.81

11. L-Glutamate 5-semialdehyde:NAD+ oxidoreductase (rxn00183), EC 1.2.1.88, 1.5.1.12
   H2O + NAD + L-Glutamate5-semialdehyde <-> NADH + L-Glutamate + 2 H+  (cytosol)
   Genes: PSHA_RS11170
   Note: KEGG_RID:R00245
PROTEIN_CLASS:1.5.1.12

12. Acetyl-CoA:L-glutamate N-acetyltransferase (rxn00192), EC 2.3.1.1
   Acetyl-CoA + L-Glutamate -> CoA + H+ + N-Acetyl-L-glutamate  (cytosol)
   Genes: PSHA_RS11280
   Note: KEGG_RID:R00259

13. ATP:N-acetyl-L-glutamate 5-phosphotransferase (rxn01917), EC 2.7.2.8
   ATP + H+ + N-Acetyl-L-glutamate <-> ADP + n-acetylglutamyl-phosphate  (cytosol)
   Genes: PSHA_RS11295
   Note: KEGG_RID:R02649

14. N-Acetyl-L-glutamate-5-semialdehyde:NADP+ 5-oxidoreductase (rxn02465), EC 1.2.1.38
   NADP + Phosphate + 2-Acetamido-5-oxopentanoate <-> NADPH + n-acetylglutamyl-phosphate  (cytosol)
   Genes: PSHA_RS11300
   Note: KEGG_RID:R03443

15. N-succinyl-L-glutamate amidohydrolase (rxn00291), EC 3.5.1.96
   H2O + N-Succinyl-L-glutamate <-> L-Glutamate + Succinate  (cytosol)
   Genes: PSHA_RS08010
   Note: KEGG_RID:R00411
PROTEIN_CLASS:3.5.1.96

16. N-succinyl-L-glutamate 5-semialdehyde:NAD+ oxidoreductase (rxn03422), EC 1.2.1.-, 1.2.1.71
   H2O + NAD + N-Succinyl-L-glutamate 5-semialdehyde <-> NADH + 2 H+ + N-Succinyl-L-glutamate  (cytosol)
   Genes: PSHA_RS00985 or PSHA_RS16895
   Note: KEGG_RID:R05049
PROTEIN_CLASS:1.2.1.71

17. 4-Aminobutyraldehyde:NAD+ oxidoreductase (rxn01459), EC 1.2.1.3
   H2O + NADP + 4-Aminobutanal <-> NADPH + 2 H+ + GABA  (cytosol)
   Genes: PSHA_RS15910
   Note: KEGG_RID:R01986
PROTEIN_CLASS:1.2.1.3

18. 4-aminobutanal:NAD+ 1-oxidoreductase (rxn01851), EC 1.2.1.-, 1.2.1.19, 1.2.1.3
   H2O + NAD + 4-Aminobutanal <-> NADH + 2 H+ + GABA  (cytosol)
   Genes: PSHA_RS15910
   Note: KEGG_RID:R02549
PROTEIN_CLASS:1.2.1.3

19. L-glutamate 5-semialdehyde dehydratase (spontaneous) (rxn02374)
   L-Glutamate5-semialdehyde -> H2O + H+ + 1-Pyrroline-5-carboxylate  (cytosol)
   Genes: none (spontaneous)
   Note: KEGG_RID:R03314

20. L-Proline:NAD+ 5-oxidoreductase (rxn00929), EC 1.5.1.2
   NAD + L-Proline <-> NADH + H+ + 1-Pyrroline-5-carboxylate  (cytosol)
   Genes: PSHA_RS12825
   Note: KEGG_RID:R01248
PROTEIN_CLASS:1.5.1.2

21. Proline dehydrogenase (rxn09188), EC 1.5.99.8
   FAD + L-Proline <-> FADH2 + 1-Pyrroline-5-carboxylate  (cytosol)
   Genes: PSHA_RS11170

22. L-Proline:NADP+ 5-oxidoreductase (rxn00931), EC 1.5.1.2
   NADP + L-Proline <-> NADPH + H+ + 1-Pyrroline-5-carboxylate  (cytosol)
   Genes: PSHA_RS12825
   Note: KEGG_RID:R01251

23. succinyl-CoA:L-arginine N2-succinyltransferase (rxn00601), EC 2.3.1.109
   L-Arginine + Succinyl-CoA -> CoA + H+ + N2-Succinyl-L-arginine  (cytosol)
   Genes: PSHA_RS00980 or PSHA_RS16900
   Note: KEGG_RID:R00832

24. N2-succinyl-L-arginine iminohydrolase (decarboxylating) (rxn02927), EC 2.6.1.69, 3.5.3.23
   2 H2O + 2 H+ + N2-Succinyl-L-arginine -> CO2 + 2 NH3 + N2-Succinyl-L-ornithine  (cytosol)
   Genes: PSHA_RS15720
   Note: KEGG_RID:R04189
PROTEIN_CLASS:3.5.3.23

25. N2-Acetyl-L-ornithine amidohydrolase (rxn00469), EC 3.5.1.14, 3.5.1.16
   H2O + N-Acetylornithine <-> Acetate + Ornithine  (cytosol)
   Genes: PSHA_RS11305
   Note: KEGG_RID:R00669
PROTEIN_CLASS:3.5.1.16

26. Carbamoyl-phosphate:L-ornithine carbamoyltransferase (rxn01019), EC 2.1.3.3
   Ornithine + Carbamoylphosphate <-> Phosphate + 2 H+ + Citrulline  (cytosol)
   Genes: PSHA_RS11290
   Note: KEGG_RID:R01398

27. L-Ornithine ammonia-lyase(cyclizing) (rxn00471), EC 4.3.1.12
   Ornithine -> NH3 + H+ + L-Proline  (cytosol)
   Genes: PSHA_RS17445
   Note: KEGG_RID:R00671
PROTEIN_CLASS:4.3.1.12

28. trans-4-Hydroxy-L-proline:NAD+ oxidoreductase (rxn02359), EC 1.5.-.-
   FAD + trans-4-Hydroxy-L-proline <-> FADH2 + 3-Hydroxy-L-1-pyrroline-5-carboxylate  (cytosol)
   Genes: PSHA_RS11170
   Note: KEGG_RID:R03295
PROTEIN_CLASS:1.5.1.12